Tryptophan metabolism in Borreliella valaisiana Tom4006
Subsystem of KBase model GCF_000739475.1, a genome-scale metabolic model of Borreliella valaisiana Tom4006. It holds 4 reactions.
The model file names no subsystems; reactions are grouped by the subsystem or pathway that their identifiers have in BiGG, VMH, KEGG or MetaCyc, so a group may be only a fragment of its pathway.

- NH3 + Pyruvate + indol → H2O + L-Tryptophan in the cytosol. L-tryptophan indole-lyase (deaminating; pyruvate-forming) (EC 4.1.99.1), no gene assigned. KEGG R00673.
- L-Alanine + H+ + Anthranilate → H2O + L-Kynurenine in the cytosol. L-Kynurenine hydrolase (EC 3.7.1.3), no gene assigned. KEGG R00987.
- Formate + H+ + L-Kynurenine → H2O + N-Formylkynurenine in the cytosol. N-Formyl-L-kynurenine amidohydrolase (EC 3.5.1.9), no gene assigned. KEGG R01959.
- N-Formylkynurenine → O2 + L-Tryptophan in the cytosol. L-tryptophan:oxygen 2,3-oxidoreductase (decyclizing) (EC 1.13.11.11, 1.13.11.52), no gene assigned. KEGG R00678.